Rpom_0 (C-CoMP-STC/rpom-fba), a genome-scale metabolic model of an organism or community that the file does not name: subsystems with one or two reactions (part 1 of 3)
The model file names no subsystems; reactions are grouped by the subsystem or pathway that their identifiers have in BiGG, VMH, KEGG or MetaCyc, so a group may be only a fragment of its pathway.

glycerol-3-phosphate shuttle
- glycerone phosphate + NADH + H+ → sn-glycerol 3-phosphate + NAD+ in the cytosol. sn-Glycerol-3-phosphate:NAD+ 2-oxidoreductase (EC 1.1.1.8), encoded by x(568).

gamma-butyrobetaine degradation
- 2-oxoglutarate + gamma-butyrobetaine + oxygen → CO2 + L-carnitine + succinate in the cytosol. 4-Trimethylammoniobutanoate,2-oxoglutarate:oxygen oxidoreductase (EC 1.14.11.1), encoded by x(813).

2,4-dinitrotoluene degradation
- CoA + methylmalonate semialdehyde + NAD+ + H2O ⇌ hydrogencarbonate + NADH + propanoyl-CoA + H+ in the cytosol. 2-methyl-3-oxopropanoate:NAD+ 3-oxidoreductase (CoA-propanoylating) (EC 1.2.1.27), encoded by x(351).

folate transformations I
- a 5,10-methylenetetrahydrofolate + NAD+ → a 5,10-methenyltetrahydrofolate + NADH in the cytosol. 5,10-methylenetetrahydrofolate:NAD+ oxidoreductase (EC 1.5.1.15), encoded by x(984).

L-lysine biosynthesis IV
- NAD+ + L-saccharopine + H2O ⇌ 2-oxoglutarate + L-lysine + NADH + H+ in the cytosol. N6-(L-1,3-Dicarboxypropyl)-L-lysine:NAD+ oxidoreductase (EC 1.5.1.7), encoded by x(549).

L-lysine degradation XI (mammalian)
- NAD+ + L-saccharopine + H2O ⇌ (S)-2-amino-6-oxohexanoate + L-glutamate + NADH + H+ in the cytosol. N6-(L-1,3-Dicarboxypropyl)-L-lysine:NAD+ oxidoreductase (EC 1.5.1.9), encoded by x(95) or x(94) or x(93) or x(549).

superpathway of L-methionine biosynthesis (by sulfhydrylation)
- 3'-phosphoadenylyl-sulfate + a reduced thioredoxin → adenosine 3',5'-bisphosphate + an oxidized thioredoxin + 2 H+ + sulfite in the cytosol. 1.8.4.8-RXN (EC 1.8.4.8), encoded by x(838).
- 3 NADPH + 5 H+ + sulfite → hydrogen sulfide + 3 NADP+ + 3 H2O in the cytosol. hydrogen-sulfide:NADP+ oxidoreductase (EC 1.8.1.2), no gene assigned.

2-methylcitrate cycle I
- (2S,3S)-2-methylcitrate → cis-2-methylaconitate + H2O in the cytosol. (2S,3S)-2-hydroxybutane-1,2,3-tricarboxylate hydro-lyase [(Z)-but-2-ene-1,2,3-tricarboxylate-forming] (EC 4.2.1.79), encoded by x(837).

ubiquinol-9 biosynthesis (prokaryotic)
- 3-demethylubiquinol-9 + S-adenosyl-L-methionine → S-adenosyl-L-homocysteine + ubiquinol-9 + H+ in the cytosol. 2-octaprenyl-3-methyl-5-hydroxy-6-methoxy-1,4-benzoquinone methyltransferase (EC 2.1.1.64), encoded by x(1118).

bile acid biosynthesis, neutral pathway
- CoA + 3alpha,7alpha,12alpha-trihydroxy-24-oxo-5-beta-cholestanoyl CoA ⇌ choloyl-CoA + propanoyl-CoA in the cytosol. Propanoyl-CoA:acetyl-CoA C-acyltransferase (EC 2.3.1.176), encoded by x(769) or x(768).
- CoA + 3alpha,7alpha-dihydroxy-24-oxo-5beta-cholestanoyl CoA ⇌ chenodeoxycholoyl-CoA + propanoyl-CoA in the cytosol. RXN-9850 (EC 2.3.1.176), encoded by x(769) or x(768).

superpathway of carotenoid biosynthesis in plants
- 2 geranylgeranyl diphosphate ⇌ prephytoene diphosphate + diphosphate in the cytosol. Geranylgeranyl-diphosphate:geranylgeranyl-diphosphate, encoded by x(1172).
- prephytoene diphosphate ⇌ 15-cis-phytoene + diphosphate in the cytosol. prephytoene diphosphate:geranylgeranyl-diphosphate, encoded by x(1172).

L-selenocysteine biosynthesis II (archaea and eukaryotes)
- ATP + selenide + H2O ⇌ AMP + phosphate + selenophosphate in the cytosol. ATP:selenide, water phosphotransferase (EC 2.7.9.3), encoded by x(80).

trans-4-hydroxy-L-proline degradation II
- 2,5-dioxopentanoate + NADP+ + H2O → 2-oxoglutarate + NADPH + 2 H+ in the cytosol. 2,5-dioxopentanoate:NADP+ 5-oxidoreductase (EC 1.2.1.26), encoded by x(491) or x(492).

superpathway of cytosolic glycolysis (plants), pyruvate dehydrogenase and TCA cycle
- 2-oxoglutarate + CoA + NAD+ → CO2 + NADH + succinyl-CoA in the cytosol. 2-Oxogluterate dehydrogenase, encoded by x(878) or x(879) or x(881).

acetyl-CoA fermentation to butanoate II
- (3R)-3-hydroxybutanoyl-CoA ⇌ crotonyl-CoA + H2O in the cytosol. rxn03874 (EC 4.2.1.55), encoded by x(553).
- (3R)-3-hydroxybutanoyl-CoA + NADP+ ⇌ acetoacetyl-CoA + NADPH + H+ in the cytosol. (S)-3-Hydroxybutanoyl-CoA:NADP+ oxidoreductase (EC 1.1.1.36), encoded by x(1179).

m-cresol degradation
- 3-hydroxybenzoate + NADH + oxygen + H+ → gentisate + NAD+ + H2O in the cytosol. 3-hydroxybenzoate,NADH:oxygen oxidoreductase (6-hydroxylating) (EC 1.14.13.24), encoded by x(1120).

ketogenesis
- (R)-3-hydroxybutanoate + NAD+ ⇌ acetoacetate + NADH + H+ in the cytosol. (R)-3-Hydroxybutanoate:NAD+ oxidoreductase (EC 1.1.1.30), encoded by x(84) or x(83) or x(82).

Benzoate degradation
- acetoacetyl-CoA + NADPH + H+ → NADP+ + (S)-3-hydroxybutanoyl-CoA in the cytosol. (S)-3-Hydroxybutanoyl-CoA:NADP+ oxidoreductase (EC 1.1.1.157), encoded by x(301) or x(300).
- 3-hydroxy-cis,cis-muconate ⇌ 2-maleylacetate in the cytosol. rxn02746, no gene assigned.

3-oxoadipate degradation
- 3-oxoadipate + succinyl-CoA → 3-oxoadipyl-CoA + succinate in the cytosol. Succinyl-CoA:3-oxoadipate CoA-transferase (EC 2.8.3.6), encoded by x(748) or x(747).

4-chlorobenzoate degradation
- 4-hydroxybenzoyl-CoA + H2O → 4-Hydroxybenzoate + CoA + H+ in the cytosol. 4-Hydroxybenzoyl-CoA hydrolase (EC 3.1.2.23), encoded by x(809).

nicotinate degradation III
- 6-oxo-1,4,5,6-tetrahydronicotinate + 2 H2O ⇌ ammonium + (S)-2-formylglutarate in the cytosol. 6-oxo-1,4,5,6-tetrahydronicotinate amidohydrolase (EC 3.5.2.18), encoded by x(216).

arsenate detoxification II (glutaredoxin)
- ATP [cytosol] + arsenite [cytosol] + H2O [cytosol] → ADP [cytosol] + arsenite [periplasm] + H+ [cytosol] + phosphate [cytosol]. arsenite efflux via ATP hydrolysis (periplasm) (EC 3.6.3.16), no gene assigned.

4-hydroxymandelate degradation
- 4-Hydroxybenzoate + NADPH + oxygen + H+ → protocatechuate + NADP+ + H2O in the cytosol. 4-hydroxybenzoate,NADH:oxygen oxidoreductase (3-hydroxylating) (EC 1.14.13.2), encoded by x(479).
- (S)-4-hydroxymandelate ⇌ (R)-4-hydroxymandelate in the cytosol. (S)-4-Hydroxymandelate racemase (EC 5.1.2.2), encoded by x(905) or x(904) or x(903) or x(902).

vitamin E biosynthesis (tocopherols)
- oxygen + 3-(4-hydroxyphenyl)pyruvate → CO2 + homogentisate in the cytosol. 4-Hydroxyphenylpyruvate:oxygen oxidoreductase (EC 1.13.11.27), encoded by x(1070).

Propanoate metabolism
- 1-aminocyclopropane-1-carboxylate + H2O → 2-oxobutanoate + ammonium in the cytosol. 1-Aminocyclopropane-1-carboxylate endolyase (deaminating) (EC 3.5.99.7), encoded by x(384).
- glycerone phosphate → methylglyoxal + phosphate in the cytosol. Glycerone-phosphate phospho-lyase (EC 4.2.3.3), encoded by x(808).

D-galacturonate degradation II
- 5-dehydro-4-deoxy-D-glucarate + H+ → CO2 + 2,5-dioxopentanoate + H2O in the cytosol. 5-Dehydro-4-deoxy-D-glucarate hydro-lyase (decarboxylating) (EC 4.2.1.41), encoded by x(1082).

sulfolactate degradation III
- L-cysteate + H2O → ammonium + H+ + pyruvate + sulfite in the cytosol. L-cysteate bisulfite-lyase (deaminating) (EC 4.4.1.25), encoded by x(1071).
- 2-oxoglutarate + L-cysteate ⇌ 3-sulfopyruvate + L-glutamate in the cytosol. L-Cysteate:2-oxoglutarate aminotransferase (EC 2.6.1.1), encoded by x(701) or x(700) or x(699) or x(698) or x(697) or x(696) or x(695) or x(694) or x(693) or x(692) or x(691) or x(690) or x(689) or x(688) or x(687) or x(686) or x(685).

trans-4-hydroxy-L-proline degradation I
- 4-hydroxy-2-oxoglutarate ⇌ glyoxylate + pyruvate in the cytosol. 4-Hydroxy-2-oxoglutarate glyoxylate-lyase (EC 4.1.3.16), encoded by x(254) or x(253).

tetrapyrrole biosynthesis II (from glycine)
- glycine + H+ + succinyl-CoA → 5-aminolevulinate + CO2 + CoA in the cytosol. Succinyl-CoA:glycine C-succinyl-transferase(decarboxylating) (EC 2.3.1.37), encoded by x(709) or x(708).

S-methyl-5'-thioadenosine degradation II
- S-methyl-5'-thioadenosine + phosphate → adenine + S-(methyl-5-thio-alpha-D-ribose 1-phosphate in the cytosol. 5'-Methylthioadenosine:orthophosphate (EC 2.4.2.28), encoded by x(446).

gamma-glutamyl cycle
- 5-oxo-L-proline + ATP + 2 H2O ⇌ ADP + L-glutamate + H+ + phosphate in the cytosol. 5-Oxoproline amidohydrolase (ATP-hydrolysing) (EC 3.5.2.9), encoded by x(715).

cyclohexanol degradation
- 6-oxohexanoate + NADP+ + H2O → adipate + NADPH + 2 H+ in the cytosol. 6-Oxohexanoate:NADP oxidoreductase (EC 1.2.1.63), encoded by x(753).

Cell Envelope Biosynthesis
- POLYMER-INST-CIS-DELTA3-ENOYL-COA-C12-H24 + H2O ⇌ CoA + H+ + palmitoleate in the cytosol. Fatty-acid-CoA thioesterase (hexadecenoate), no gene assigned.
- a soluble [acyl-carrier protein] + ATP + palmitoleate ⇌ AMP + diphosphate + Cis-hexadec-9-enoyl-[acyl-carrier protein] (n-C16:1) in the cytosol. Acyl-[acyl-carrier-protein] synthetase  (n-C16:1), no gene assigned.

ethanol degradation I
- ethanol + NAD+ ⇌ acetaldehyde + NADH + H+ in the cytosol. Ethanol:NAD+ oxidoreductase (EC 1.1.1.1), encoded by x(909) or x(910).
- acetaldehyde + CoA + NAD+ ⇌ acetyl-CoA + NADH + H+ in the cytosol. acetaldehyde:NAD+ oxidoreductase (CoA-acetylating) (EC 1.2.1.10), no gene assigned.

acetone degradation I (to methylglyoxal)
- acetoacetate + H+ ⇌ acetone + CO2 in the cytosol. Acetoacetate carboxy-lyase (EC 4.1.1.4), no gene assigned.

acetoacetate degradation (to acetyl CoA)
- 2 acetyl-CoA ⇌ acetoacetyl-CoA + CoA in the cytosol. Acetyl-CoA:acetyl-CoA C-acetyltransferase (EC 2.3.1.9), encoded by x(861) or x(723) or x(722) or x(721) or x(720) or x(719) or x(718) or x(717).

jadomycin biosynthesis
- acetyl-CoA + ATP + hydrogencarbonate → ADP + malonyl-CoA + H+ + phosphate in the cytosol. Acetyl-CoA:carbon-dioxide ligase (ADP-forming) (EC 6.4.1.2), encoded by x(761) or x(760) or x(759) or x(758) or x(757) or x(756) or x(755).

L-methionine biosynthesis III
- acetyl-CoA + L-homoserine → CoA + O-acetyl-L-homoserine in the cytosol. Acetyl-CoA:L-homoserine O-acetyltransferase (EC 2.3.1.31), encoded by x(805).
- O-acetyl-L-homoserine + hydrogen sulfide → acetate + L-homocysteine + H+ in the cytosol. O-Acetyl-L-homoserine acetate-lyase (adding methanethiol) (EC 2.5.1.49), encoded by x(483).

Arginine and proline metabolism
- N-acetylputrescine + H2O ⇌ acetate + putrescine in the cytosol. N-Acetylputrescine acetylhydrolase (EC 3.5.1.62), encoded by x(260).
- carbamoyl phosphate + L-ornithine ⇌ L-citrulline + H+ + phosphate in the cytosol. Carbamoyl-phosphate:L-ornithine carbamoyltransferase, no gene assigned.

L-cysteine biosynthesis I
- acetyl-CoA + L-serine → O-acetyl-L-serine + CoA in the cytosol. serine O-acetyltransferase (EC 2.3.1.30), encoded by x(1168).
- O-acetyl-L-serine + hydrogen sulfide → acetate + L-cysteine + H+ in the cytosol. O3-Acetyl-L-serine acetate-lyase (adding hydrogen sulfide) (EC 2.5.1.47), encoded by x(799) or x(886).

adenine salvage
- adenine + H+ + H2O → ammonium + hypoxanthine in the cytosol. Adenine aminohydrolase (EC 3.5.4.2), encoded by x(743).

adenine and adenosine salvage VI
- adenosine + ATP → ADP + AMP + H+ in the cytosol. ATP:adenosine 5'-phosphotransferase (EC 2.7.1.20), encoded by x(888).

L-methionine degradation I (to L-homocysteine)
- S-adenosyl-L-homocysteine + H2O → adenosine + L-homocysteine in the cytosol. S-Adenosyl-L-homocysteine hydrolase (EC 3.3.1.1), encoded by x(34).

S-adenosyl-L-methionine cycle I
- S-adenosyl-L-homocysteine + H2O → adenine + S-ribosyl-L-homocysteine in the cytosol. S-Adenosyl-L-homocysteine homocysteinylribohydrolase (EC 3.2.2.9), no gene assigned.
- S-ribosyl-L-homocysteine → autoinducer 2 + L-homocysteine in the cytosol. S-(5-deoxy-D-ribos-5-yl)-L-homocysteine homocysteine-lyase (EC 4.4.1.21), no gene assigned.

adenine and adenosine salvage I
- adenosine + phosphate ⇌ adenine + alpha-D-ribose-1-phosphate in the cytosol. Adenosine:orthophosphate ribosyltransferase (EC 2.4.2.1), encoded by x(919).
- adenine + 5-phospho-alpha-D-ribose 1-diphosphate → AMP + diphosphate in the cytosol. AMP:pyrophosphate phosphoribosyltransferase (EC 2.4.2.7), encoded by x(560).

sulfate activation for sulfonation
- adenosine 5'-phosphosulfate + ATP → ADP + 3'-phosphoadenylyl-sulfate + H+ in the cytosol. ATP:adenylylsulfate 3'-phosphotransferase (EC 2.7.1.25), encoded by x(821).

inosine-5'-phosphate biosynthesis II
- 5-amino-1-(5-phospho-D-ribosyl)imidazole-4-carboxylate + 2 H+ ⇌ 5-amino-1-(5-phospho-beta-D-ribosyl)imidazole + CO2 in the cytosol. 1-(5-Phospho-D-ribosyl)-5-amino-4-imidazolecarboxylate carboxy-lyase (EC 4.1.1.21), encoded by x(533) or x(447).

superpathway of L-threonine metabolism
- acetyl-CoA + glycine ⇌ L-2-amino-3-oxobutanoate + CoA in the cytosol. Succinyl-CoA:glycine C-succinyl-transferase(decarboxylating) (EC 2.3.1.29), encoded by x(73).

L-alanine degradation IV
- L-alanine + NAD+ + H2O → ammonium + NADH + H+ + pyruvate in the cytosol. L-Alanine:NAD+ oxidoreductase (deaminating) (EC 1.4.1.1), encoded by x(989).

L-alanine degradation I
- L-alanine → D-alanine in the cytosol. L-Alanine racemase (EC 5.1.1.1), encoded by x(1130) or x(1129) or x(1128).

trehalose degradation VI (periplasmic)
- alpha-D-glucopyranose ⇌ beta-D-glucopyranose in the cytosol. alpha-D-Glucose 1-epimerase (EC 5.1.3.3), encoded by x(534).

anthranilate degradation III (anaerobic)
- anthranilate + ATP + CoA → anthraniloyl-CoA + AMP + diphosphate in the cytosol. Anthranilate:CoA ligase (AMP-forming) (EC 6.2.1.32), encoded by x(915).

adenosine nucleotides degradation III
- AMP + H2O → adenine + D-ribofuranose 5-phosphate in the cytosol. AMP phosphoribohydrolase (EC 3.2.2.4), encoded by x(705).

L-arginine degradation VII (arginase 3 pathway)
- L-arginine + H2O → L-ornithine + urea in the cytosol. L-Arginine amidinohydrolase (EC 3.5.3.1), encoded by x(540) or x(778).
- L-ornithine → ammonium + L-proline in the cytosol. L-Ornithine ammonia-lyase(cyclizing) (EC 4.3.1.12), encoded by x(489) or x(488) or x(487) or x(486).

superpathway of L-asparagine biosynthesis
- ATP + L-glutamine + L-aspartate + H2O → AMP + L-asparagine + L-glutamate + diphosphate + H+ in the cytosol. L-aspartate:L-glutamine amido-ligase (AMP-forming), no gene assigned.

L-asparagine degradation III (mammalian)
- 2-oxoglutarate + L-aspartate ⇌ L-glutamate + oxaloacetate in the cytosol. L-Aspartate:2-oxoglutarate aminotransferase (EC 2.6.1.1), encoded by x(701) or x(700) or x(699) or x(698) or x(697) or x(696) or x(695) or x(694) or x(693) or x(692) or x(691) or x(690) or x(689) or x(688) or x(687) or x(686) or x(685).

superpathway of L-aspartate and L-asparagine biosynthesis
- L-aspartate ⇌ ammonium + fumarate in the cytosol. L-Aspartate ammonia-lyase (EC 4.3.1.1), encoded by x(146).

Alanine, aspartate and glutamate metabolism
- L-aspartate → D-aspartate in the cytosol. L-Aspartate racemase (EC 5.1.1.13), encoded by x(215) or x(214).
- (S)-1-pyrroline-5-carboxylate + NAD+ + 2 H2O → L-glutamate + NADH + H+ in the cytosol. L-1-Pyrroline-5-carboxylate:NAD+ oxidoreductase, encoded by x(548).

Biomass and maintenance functions
- ATP + H2O → ADP + H+ + phosphate in the cytosol. ATP maintenance requirement (EC 3.6.1.15, 3.6.1.3, 3.6.1.5), no gene assigned.

ATP biosynthesis
- ATP [cytosol] + 3 H+ [cytosol] + H2O [cytosol] ⇌ ADP [cytosol] + 4 H+ [periplasm] + phosphate [cytosol]. ATP synthase (four protons for one ATP) (periplasm) (EC 3.6.3.14), no gene assigned.

glycine betaine biosynthesis I (Gram-negative bacteria)
- choline + NAD+ ⇌ betaine aldehyde + NADH + H+ in the cytosol. Choline dehydrogenase (EC 1.1.99.1), encoded by x(710).
- betaine aldehyde + NAD+ + H2O → glycine betaine + NADH + 2 H+ in the cytosol. p-cumic alcohol:NAD+ oxidoreductase (EC 1.2.1.8), encoded by x(212).

3-hydroxypropanoate cycle
- ATP + hydrogencarbonate + a [biotin carboxyl-carrier-protein dimer]-N6-biotinyl-L-lysine → ADP + H+ + phosphate + a [carboxyl-carrier protein dimer]-N6-carboxybiotinyl-L-lysine in the cytosol. biotin carboxylase (EC 6.3.4.14), encoded by x(761) or x(758).
- acryloyl-CoA + NADPH + H+ → NADP+ + propanoyl-CoA in the cytosol. rxn00668 (EC 1.3.1.84), encoded by x(908).

2-hydroxybiphenyl degradation
- biphenyl-2,3-diol + oxygen → 2-hydroxy-6-oxo-6-phenylhexa-2,4-dienoate + H+ in the cytosol. 2,3-dihydroxybiphenyl dioxygenase (EC 1.13.11.39), encoded by x(463).
- 2-hydroxy-6-oxo-6-phenylhexa-2,4-dienoate → 2,6-dioxo-6-phenylhexa-3-enoate in the cytosol. RXN-13319, no gene assigned.

L-alanine biosynthesis I
- 3-methyl-2-oxobutanoate + L-glutamate → 2-oxoglutarate + L-valine in the cytosol. L-Valine:2-oxoglutarate aminotransferase (EC 2.6.1.42), encoded by x(602).

Nitrogen metabolism
- carbonic acid ⇌ CO2 + H2O in the cytosol. Carbonic acid hydro-lyase (EC 4.2.1.1), encoded by x(960).

superoxide radicals degradation
- 2 hydrogen peroxide → oxygen + 2 H2O in the cytosol. hydrogen-peroxide:hydrogen-peroxide oxidoreductase (EC 1.11.1.21, 1.11.1.6), encoded by x(711).
- 2 H+ + 2 superoxide → hydrogen peroxide + oxygen in the cytosol. Superoxide:superoxide oxidoreductase (EC 1.15.1.1), encoded by x(87).

superpathway of pyrimidine ribonucleosides salvage
- ATP + CMP ⇌ ADP + CDP in the cytosol. ATP:CMP phosphotransferase (EC 2.7.4.14, 2.7.4.25), encoded by x(660).
- ATP + CDP → ADP + CTP in the cytosol. ATP:nucleoside-diphosphate phosphatransferase (EC 2.7.4.6), encoded by x(1087).

choline-O-sulfate degradation
- choline sulfate + H2O → choline + H+ + sulfate in the cytosol. Choline sulfate sulfohydrolase (EC 3.1.6.6), encoded by x(953) or x(952) or x(951).

L-glutamate degradation VII (to butanoate)
- (S)-citramalate ⇌ acetate + pyruvate in the cytosol. (3S)-citramalate pyruvate-lyase (EC 4.1.3.22), encoded by x(120).

pyrimidine nucleobases salvage II
- cytosine + H+ + H2O → ammonium + uracil in the cytosol. Cytosine aminohydrolase (EC 3.5.4.1), encoded by x(928).

pyrimidine ribonucleosides salvage II
- cytidine + H+ + H2O → ammonium + uridine in the cytosol. Cytidine aminohydrolase (EC 3.5.4.5), encoded by x(1141).

D-Alanine metabolism
- 2-oxoglutarate + D-alanine ⇌ D-glutamate + pyruvate in the cytosol. D-Alanine:2-oxoglutarate aminotransferase (EC 2.6.1.21), encoded by x(834).

2'-deoxy-alpha-D-ribose 1-phosphate degradation
- 2-deoxy-alpha-D-ribose 1-phosphate → 2-deoxy-D-ribose 5-phosphate in the cytosol. D-deoxyribose 1,5-phosphomutase (EC 5.4.2.7), encoded by x(1008).
- 2-deoxy-D-ribose 5-phosphate → acetaldehyde + D-glyceraldehyde 3-phosphate in the cytosol. 2-deoxy-D-ribose-5-phosphate acetaldehyde-lyase (EC 4.1.2.4), encoded by x(298).

pyrimidine deoxyribonucleotides de novo biosynthesis II
- dCTP + H+ + H2O → ammonium + dUTP in the cytosol. dCTP aminohydrolase (EC 3.5.4.13), encoded by x(731).

pyrimidine deoxyribonucleotides dephosphorylation
- dCTP + H2O → dCMP + diphosphate + H+ in the cytosol. dCTP nucleotidohydrolase (EC 3.6.1.12, 3.6.1.65, 3.6.1.9), encoded by x(1140) or x(1139).
- 5-hydroxy-CTP + H2O → 5-hydroxy-CMP + diphosphate + H+ in the cytosol. RXN-14188 (EC 3.6.1.-), no gene assigned.

D-galactonate degradation
- 2-dehydro-3-deoxy-D-galactonate + ATP ⇌ ADP + 2-dehydro-3-deoxy-D-galactonate 6-phosphate + H+ in the cytosol. ATP:2-dehydro-3-deoxy-galactonokinase (EC 2.7.1.178), encoded by x(1078).

glycine betaine degradation I
- N,N-dimethylglycine + an oxidized electron-transfer flavoprotein + H+ + a tetrahydrofolate → a reduced electron-transfer flavoprotein + a 5,10-methylenetetrahydrofolate + sarcosine in the cytosol. N,N-dimethylglycine oxidase (EC 1.5.8.4), encoded by x(89) or x(88).
- L-serine → 2-aminoprop-2-enoate + H2O in the cytosol. L-Serine hydro-lyase (deaminating), encoded by x(1001) or x(1000) or x(999).

dimethylsulfoniopropanoate degradation I (cleavage)
- dimethylsulfoniopropanoate → acrylate + dimethyl sulfide + H+ in the cytosol. S,S-Dimethyl-beta-propiothetin dimethyl-sulfide-lyase (EC 4.4.1.3), encoded by x(475) or x(474).

L-alanine degradation II (to D-lactate)
- NADH + H+ + pyruvate → (R)-lactate + NAD+ in the cytosol. (R)-Lactate:NAD+ oxidoreductase (EC 1.1.1.28), encoded by x(869).
- L-glutamate + NAD+ + H2O → 2-oxoglutarate + ammonium + NADH + H+ in the cytosol. L-Glutamate:NAD+ oxidoreductase (deaminating) (EC 1.4.1.2), encoded by x(864).

pyrimidine deoxyribonucleosides salvage
- ATP + 2'-deoxyuridine → ADP + dUMP + H+ in the cytosol. ATP:deoxyuridine 5'-phosphotransferase (EC 2.7.1.145, 2.7.1.21), encoded by x(955).
- ATP + thymidine → ADP + H+ + dTMP in the cytosol. ATP:thymidine 5'-phosphotransferase (EC 2.7.1.145, 2.7.1.21), encoded by x(955).

geranylgeranyl diphosphate biosynthesis
- isopentenyl diphosphate + (2E,6E)-farnesyl diphosphate → geranylgeranyl diphosphate + diphosphate in the cytosol. trans,trans-Farnesyl-diphosphate:isopentenyl-diphosphate (EC 2.5.1.29), encoded by x(243).

Inorganic Ion Transport and Metabolism
- Fe2+ [periplasm] ⇌ Fe2+ [cytosol]. Iron (+2) transport in via permease (no H+), no gene assigned.
- oxygen [periplasm] ⇌ oxygen [cytosol]. O2 transport via diffusion (periplasm), no gene assigned.

L-histidine degradation II
- N-formimino-L-glutamate + H2O → ammonium + N-formyl-L-glutamate in the cytosol. N-formimidoyl-L-glutamate iminohydrolase (EC 3.5.3.13), encoded by x(793).
- N-formyl-L-glutamate + H2O → formate + L-glutamate in the cytosol. N-formyl-L-glutamate amidohydrolase (EC 3.5.1.68), encoded by x(371) or x(370) or x(369) or x(368) or x(367).

heterolactic fermentation
- ATP + beta-D-fructofuranose → ADP + beta-D-fructofuranose 6-phosphate + H+ in the cytosol. ATP:D-fructose 6-phosphotransferase (EC 2.7.1.4), encoded by x(561).

superpathway of fucose and rhamnose degradation
- L-fuculose 1-phosphate ⇌ glycerone phosphate + (S)-lactaldehyde in the cytosol. L-Fuculose-1-phosphate lactaldehyde-lyase (EC 4.1.2.17), encoded by x(749).

superpathway of 4-aminobutanoate degradation
- 2-oxoglutarate + 4-aminobutanoate → L-glutamate + succinate semialdehyde in the cytosol. 4-Aminobutanoate:2-oxoglutarate aminotransferase (EC 2.6.1.19), encoded by x(694).
- NAD+ + succinate semialdehyde + H2O → NADH + 2 H+ + succinate in the cytosol. Succinate-semialdehyde:NAD+ oxidoreductase (EC 1.2.1.24), encoded by x(753) or x(86) or x(85).

D-galactarate degradation I
- D-galactarate → 5-dehydro-4-deoxy-D-glucarate + H2O in the cytosol. D-galactarate hydro-lyase (EC 4.2.1.42), encoded by x(477).

superpathway of tetrahydrofolate biosynthesis and salvage
- N1-(5-phospho-beta-D-ribosyl)glycinamide + a 10-formyltetrahydrofolate → N2-formyl-N1-(5-phospho-beta-D-ribosyl)glycinamide + H+ + a tetrahydrofolate in the cytosol. 10-Formyltetrahydrofolate:5'-phosphoribosylglycinamide (EC 2.1.2.2), encoded by x(1165).

alginate biosynthesis I (algal)
- GDP-alpha-D-mannose + 2 NAD+ + H2O ⇌ GDP-alpha-D-mannuronate + 2 NADH + 3 H+ in the cytosol. GDP-D-mannose:NAD+ 6-oxidoreductase (EC 1.1.1.132), encoded by x(562).

3-phenylpropanoate degradation
- gentisate + oxygen → 3-maleylpyruvate + H+ in the cytosol. Gentisate:oxygen 1,2-oxidoreductase (decyclizing) (EC 1.13.11.4), encoded by x(1076) or x(1075) or x(1074).

D-gluconate degradation
- ATP + D-gluconate → ADP + D-gluconate 6-phosphate + H+ in the cytosol. ATP:D-Gluconate 6-phosphotransferase (EC 2.7.1.12), encoded by x(1028).

glucose degradation (oxidative)
- D-glucono-1,5-lactone + H2O → D-gluconate + H+ in the cytosol. D-Glucono-1,5-lactone lactonohydrolase (EC 3.1.1.17), encoded by x(600).

superpathway of N-acetylglucosamine, N-acetylmannosamine and N-acetylneuraminate degradation
- alpha-D-glucosamine 6-phosphate + H2O ⇌ ammonium + beta-D-fructofuranose 6-phosphate in the cytosol. 2-amino-2-deoxy-D-glucose-6-phosphate aminohydrolase (ketol isomerizing) (EC 3.5.99.6), no gene assigned.
- N-acetyl-D-glucosamine 6-phosphate + H2O → acetate + D-glucosamine 6-phosphate in the cytosol. N-Acetyl-D-glucosamine-6-phosphate amidohydrolase (EC 3.5.1.25), encoded by x(1124).

glutaryl-CoA degradation
- an oxidized electron-transfer flavoprotein + glutaryl-CoA + H+ ⇌ a reduced electron-transfer flavoprotein + (E)-glutaconyl-CoA in the cytosol. glutaryl-CoA dehydrogenase, encoded by x(934).
- (E)-glutaconyl-CoA + H+ ⇌ CO2 + crotonyl-CoA in the cytosol. Glutaconyl-1-CoA carboxy-lyase (EC 4.1.1.70), encoded by x(934).

L-arginine biosynthesis II (acetyl cycle)
- L-glutamate + N-acetyl-L-ornithine → N-acetyl-L-glutamate + L-ornithine in the cytosol. N2-Acetyl-L-ornithine:L-glutamate N-acetyltransferase (EC 2.3.1.35), encoded by x(542).

ammonia assimilation cycle III
- 2-oxoglutarate + L-glutamine + NADPH + H+ → 2 L-glutamate + NADP+ in the cytosol. L-Glutamate:NADP+ oxidoreductase (transaminating) (EC 1.4.1.13), encoded by x(923) or x(922).
- ammonium + ATP + L-glutamate → ADP + L-glutamine + H+ + phosphate in the cytosol. L-Glutamate:ammonia ligase (ADP-forming) (EC 6.3.1.2), encoded by x(639) or x(638) or x(637) or x(636) or x(635) or x(634) or x(633).

L-citrulline biosynthesis
- L-glutamine + H2O → ammonium + L-glutamate in the cytosol. L-Glutamine amidohydrolase (EC 3.5.1.2, 3.5.1.38), encoded by x(950) or x(1029) or x(820) or x(819) or x(737) or x(736) or x(922) or x(923).

reactive oxygen species degradation
- 2 glutathione + hydrogen peroxide → glutathione disulfide + 2 H2O in the cytosol. Glutathione:hydrogen-peroxide oxidoreductase (EC 1.11.1.9), no gene assigned.
- Fe2+ + hydrogen peroxide → hydroxyl radical + fe3 + OH- in the cytosol. Fenton reaction, no gene assigned.

glutathione-peroxide redox reactions
- NADPH + glutathione disulfide + H+ → 2 glutathione + NADP+ in the cytosol. glutathione:NADP+ oxidoreductase (EC 1.8.1.7), encoded by x(19).

glutathione biosynthesis
- ATP + L-cysteine + L-glutamate → ADP + gamma-L-glutamyl-L-cysteine + H+ + phosphate in the cytosol. L-Glutamate:L-cysteine gamma-ligase (ADP-forming) (EC 6.3.2.2), encoded by x(716).
- ATP + glycine + gamma-L-glutamyl-L-cysteine → ADP + glutathione + H+ + phosphate in the cytosol. gamma-L-Glutamyl-L-cysteine:glycine ligase (ADP-forming) (EC 6.3.2.3), encoded by x(387).

L-glutamate biosynthesis III
- L-glutamate + NADP+ + H2O ⇌ 2-oxoglutarate + ammonium + NADPH + H+ in the cytosol. L-Glutamate:NADP+ oxidoreductase (deaminating) (EC 1.4.1.4), encoded by x(922) or x(923) or x(864).

L-ornithine biosynthesis II
- ATP + L-glutamate → ADP + gamma-L-glutamyl 5-phosphate in the cytosol. ATP:L-glutamate 5-phosphotransferase (EC 2.7.2.11), encoded by x(373).
- gamma-L-glutamyl 5-phosphate + NADPH + H+ → L-glutamate-5-semialdehyde + NADP+ + phosphate in the cytosol. L-Glutamate-5-semialdehyde:NADP+ 5-oxidoreductase (phosphorylationg) (EC 1.2.1.41), encoded by x(90).

photorespiration
- (R)-glycerate + NAD+ ⇌ NADH + hydroxypyruvate + H+ in the cytosol. D-Glycerate:NADP+ 2-oxidoreductase (EC 1.1.1.29), encoded by x(470) or x(469) or x(468) or x(869).
- 2-phosphoglycolate + H2O → glycolate + phosphate in the cytosol. 2-Phosphoglycolate phosphohydrolase (EC 3.1.3.18), encoded by x(432) or x(431).

glycerol degradation I
- ATP + glycerol → ADP + sn-glycerol 3-phosphate + H+ in the cytosol. ATP:glycerol 3-phosphotransferase (EC 2.7.1.30), encoded by x(714).

D-arabinose degradation I
- glycolaldehyde + NAD+ + H2O → glycolate + NADH + 2 H+ in the cytosol. glycolaldehyde:NAD+ oxidoreductase, no gene assigned.

superpathway of glycol metabolism and degradation
- glycolate + NAD+ → glyoxylate + NADH + H+ in the cytosol. Glycolate dehydrogenase, no gene assigned.
- acetyl-CoA + glyoxylate + H2O → CoA + (S)-malate + H+ in the cytosol. L-Malate glyoxylate-lyase (CoA-acetylating) (EC 2.3.3.9), encoded by x(213).

superpathway of methylglyoxal degradation
- glutathione + methylglyoxal → (R)-S-lactoylglutathione in the cytosol. (R)-S-Lactoylglutathione methylglyoxal-lyase (isomerizing) (EC 4.4.1.5), encoded by x(117) or x(116).
- (R)-S-lactoylglutathione + H2O → (R)-lactate + glutathione + H+ in the cytosol. S-(2-Hydroxyacyl)glutathione hydrolase (EC 3.1.2.6), encoded by x(156).

Pyruvate metabolism
- methylglyoxal + H2O → (R)-lactate + H+ in the cytosol. glyoxalase III (EC 4.2.1.130), encoded by x(233) or x(232) or x(231) or x(230) or x(229) or x(228) or x(227) or x(226) or x(225) or x(224) or x(223) or x(463) or x(222) or x(221) or x(220) or x(219).

flavin biosynthesis III (fungi)
- GTP + 3 H2O → 2,5-diamino-6-(5-phospho-D-ribosylamino)pyrimidin-4(3H)-one + formate + diphosphate + 2 H+ in the cytosol. GTP 7,8-8,9-dihydrolase (pyrophosphate-forming) (EC 3.5.4.25), encoded by x(392).